One subsystem of MAG4 (Sahak212/metabolic_models), a genome-scale metabolic model of an organism or community that the file does not name: 3 reactions and 4 genes.

1. L-Glutamate:ammonia ligase (ADP-forming), EC 6.3.1.2
   NH3 + ATP + L-Glutamate => Phosphate + H+ + ADP + L-Glutamine  (cytosol)
   Genes: contig_4_618229_616913 or contig_4_616583_615312 or contig_4_623994_622696 or contig_4_1232212_1233507
   KEGG R00253; MetaNetX MNXR100024

2. glutamine synthetase, putative, EC 6.3.1.2
   NH3 + ATP + Undecaprenyl-diphospho-N-acetylmuramoyl-(N-acetylglucosamine)-L-alanyl-D-glutamyl-L-lysyl-D-alanyl-D-alanine => Phosphate + H+ + ADP + Undecaprenyl-diphospho-N-acetylmuramoyl-(N-acetylglucosamine)-L-alanyl-D-glutaminyl-L-lysyl-D-alanyl-D-alanine  (cytosol)
   Genes: contig_4_618229_616913 or contig_4_616583_615312 or contig_4_623994_622696 or contig_4_1232212_1233507

3. glutamine synthetase, putative, EC 6.3.1.2
   NH3 + ATP + Undecaprenyl-diphospho-N-acetylmuramoyl--N-acetylglucosamine-L-ala-D-glu-meso-2-6-diaminopimeloyl-D-ala-D-ala => Phosphate + H+ + ADP + Undecaprenyl-diphospho-N-acetylmuramoyl-(N-acetylglucosamine)-L-alanyl-D-glutaminyl-meso-2,6-diaminopimeloyl-D-alanyl-D-alanine  (cytosol)
   Genes: contig_4_618229_616913 or contig_4_616583_615312 or contig_4_623994_622696 or contig_4_1232212_1233507

Genes: contig_4_618229_616913, contig_4_616583_615312, contig_4_623994_622696, contig_4_1232212_1233507

Subsystem: L-aspartate degradation II (aerobic)